Cardiolipin Biosynthesis CL(13:0/i-14:0/i-14:0/i-16:0) (SMP0272007)

Organism: Mus musculus
Category: Metabolite Pathway / Metabolic

Description:
Cardiolipin (CL) is an important component of the inner mitochondrial membrane where it constitutes about 20% of the total lipid composition. It is essential for the optimal function of numerous enzymes that are involved in mitochondrial energy metabolism (Wikipedia). Cardiolipin biosynthesis occurs mainly in the mitochondria, but there also exists an alternative synthesis route for CDP-diacylglycerol that takes place in the endoplasmic reticulum. This second route may supplement this pathway. All membrane-localized enzymes are coloured dark green in the image. First, dihydroxyacetone phosphate (or glycerone phosphate) from glycolysis is used by the cytosolic enzyme glycerol-3-phosphate dehydrogenase [NAD(+)] to synthesize sn-glycerol 3-phosphate. Second, the mitochondrial outer membrane enzyme glycerol-3-phosphate acyltransferase esterifies an acyl-group to the sn-1 position of sn-glycerol 3-phosphate to form 1-acyl-sn-glycerol 3-phosphate (lysophosphatidic acid or LPA). Third, the enzyme 1-acyl-sn-glycerol-3-phosphate acyltransferase converts LPA into phosphatidic acid (PA or 1,2-diacyl-sn-glycerol 3-phosphate) by esterifying an acyl-group to the sn-2 position of the glycerol backbone. PA is then transferred to the inner mitochondrial membrane to continue cardiolipin synthesis. Fourth, magnesium-dependent phosphatidate cytidylyltransferase catalyzes the conversion of PA into CDP-diacylglycerol. Fifth, CDP-diacylglycerol--glycerol-3-phosphate 3-phosphatidyltransferase synthesizes phosphatidylglycerophosphate (PGP). Sixth, phosphatidylglycerophosphatase and protein-tyrosine phosphatase dephosphorylates PGP to form phosphatidylglycerol (PG). Last, cardiolipin synthase catalyzes the synthesis of cardiolipin by transferring a phosphatidyl group from a second CDP-diacylglycerol to PG. It requires a divalent metal cation cofactor.

References:
PMID 3027100, PMID 3755721, PMID 3015943, PMID 1721057, PMID 16682971, PMID 16141072